Lactobacillus plantarum subsp. plantarum strain CGMCC 1.557 (Tjmoutinho/Lactobacillus): Pyruvate metabolism
Organism: Lactiplantibacillus plantarum subsp. plantarum
9 reactions and 18 genes.
The model file names no subsystems; reactions are grouped by the subsystem or pathway that their identifiers have in BiGG, VMH, KEGG or MetaCyc, so a group may be only a fragment of its pathway.

1. (R)-Lactate:ferricytochrome-c 2-oxidoreductase, EC 1.1.2.4
   2 Cytochrome c3+ + D-Lactate <=> Pyruvate + 2 H+ + 2 Cytochrome c2+  (cytosol)
   Genes: 337330_._9_._peg_._1245 or 337330_._9_._peg_._248

2. Pyruvate:oxygen 2-oxidoreductase (phosphorylating), EC 1.2.3.3
   O2 + Phosphate + Pyruvate + H+ => CO2 + H2O2 + Acetylphosphate  (cytosol)
   Genes: 337330_._9_._peg_._1804 or 337330_._9_._peg_._228 or 337330_._9_._peg_._230 or 337330_._9_._peg_._2590 or 337330_._9_._peg_._2592

3. ATP:pyruvate,water phosphotransferase, EC 2.7.9.2
   H2O + ATP + Pyruvate => Phosphate + AMP + Phosphoenolpyruvate + 3 H+  (cytosol)
   Genes: 337330_._9_._peg_._1114

4. (R)-Lactate:NAD+ oxidoreductase, EC 1.1.1.28
   NAD + D-Lactate <=> NADH + Pyruvate + H+  (cytosol)
   Genes: (337330_._9_._peg_._1245 or 337330_._9_._peg_._248) or (337330_._9_._peg_._1245 or 337330_._9_._peg_._248)

5. (S)-Lactate:ferricytochrome-c 2-oxidoreductase, EC 1.1.2.3
   2 Cytochrome c3+ + L-Lactate <=> Pyruvate + 2 H+ + 2 Cytochrome c2+  (cytosol)
   Genes: 337330_._9_._peg_._1563 or 337330_._9_._peg_._2935 or 337330_._9_._peg_._3076 or 337330_._9_._peg_._438 or 337330_._9_._peg_._566

6. Acetyl-CoA:formate C-acetyltransferase, EC 2.3.1.54
   Acetyl-CoA + Formate <=> CoA + Pyruvate  (cytosol)
   Genes: 337330_._9_._peg_._2389 or 337330_._9_._peg_._2390

7. oxaloacetate carboxy-lyase (pyruvate-forming), EC 1.1.1.38, 1.1.1.40, 4.1.1.112
   Oxaloacetate + H+ => CO2 + Pyruvate  (cytosol)
   Genes: 337330_._9_._peg_._956

8. (S)-malate:NAD+ oxidoreductase (decarboxylating), EC 1.1.1.38, 1.1.1.39
   NAD + L-Malate => NADH + CO2 + Pyruvate  (cytosol)
   Genes: 337330_._9_._peg_._460

9. (S)-Malate:NADP+ oxidoreductase(oxaloacetate-decarboxylating), EC 1.1.1.40
   NADP + L-Malate => NADPH + CO2 + Pyruvate  (cytosol)
   Genes: 337330_._9_._peg_._441